AGORA2 Cronobacter sakazakii E764: Ascorbate and aldarate metabolism
Organism: Cronobacter sakazakii E764
5 reactions and 5 genes.

- 2-Dehydro-3-deoxy-L-pentonate -> 2,5-Dioxopentanoate + H2O in the cytosol. 2-Dehydro-3-deoxy-L-arabinonate hydro-lyase (EC 4.2.1.43), encoded by gmd [WP_004386768.1] or UOK_RS0111830.
- D-Galactarate -> 5-Dehydro-4-deoxy-D-glucarate + H2O in the cytosol. galactarate dehydratase (EC 4.2.1.42), encoded by UOK_RS0113495.
- D-glucarate(2-) -> 5-Dehydro-4-deoxy-D-glucarate + H2O in the cytosol. glucarate dehydratase (EC 4.2.1.40), encoded by WP_038881399.1.
- D-glucarate(2-) -> 2-Dehydro-3-deoxy-D-glucarate + H2O in the cytosol. D-glucarate hydro-lyase (EC 4.2.1.40), encoded by WP_038881399.1.
- L-gulono-1,4-lactone + H2O <-> L-gulonate + H+ in the cytosol. L-Gulono-1,4-lactone lactonohydrolase, encoded by arfB [WP_004385443.1].